Citric acid cycle in Helicobacter pylori GAM121Aii
Subsystem of AGORA2 Helicobacter pylori GAM121Aii, a genome-scale metabolic model of Helicobacter pylori GAM121Aii, version 2.01. It holds 15 reactions and 18 genes.
Reactions are grouped by the subsystem they have in other AGORA2 strains.

1. aconitase (half-reaction A, Citrate hydro-lyase), EC 4.2.1.3
   Citrate ⇌ cis-Aconitate + H2O  (cytoplasm)
   Genes: HMPREF1402_RS07555
   MetaNetX MNXR443

2. aconitase (half-reaction B, Isocitrate hydro-lyase), EC 4.2.1.3
   cis-Aconitate + H2O ⇌ Isocitrate  (cytoplasm)
   Genes: HMPREF1402_RS07555
   MetaNetX MNXR30609

3. Isocitrate Dehydrogenase (NADP), EC 1.1.1.42
   Isocitrate + NADP+ → 2-Oxoglutarate + CO2 + NADPH  (cytoplasm)
   Genes: 1159030.3.1134_7.peg

4. 2-oxoglutarate synthase (rev), EC 1.2.7.3
   CO2 + Reduced ferredoxin + Succinyl-CoA ⇌ 2-Oxoglutarate + CoA + Oxidized ferredoxin + H+  (cytoplasm)
   Genes: 1159030.3.1520_16.peg or 1159030.3.1521_14.peg or 1159030.3.1522_15.peg or 1159030.3.1523_17.peg
   MetaNetX MNXR84838

5. Oxaloacetate synthase, reversible, EC 2.3.3.1, 2.3.3.3, 4.1.3.7
   Citrate + CoA + H+ ⇌ Acetyl-CoA + H2O + Oxaloacetate  (cytoplasm)
   Genes: 1159030.3.1135.peg
   MetaNetX MNXR1298

6. (S)-Malate:FAD oxidoreductase, EC 1.1.5.4
   FAD + L-malate ⇌ FADH2 + Oxaloacetate  (cytoplasm)
   Genes: HMPREF1402_RS02785 or WP_000061399.1
   MetaNetX MNXR82305

7. ITP oxaloacetate carboxy lyase adding ITP phosphoenolpyruvate forming, irreversible
   ITP(3-) + Oxaloacetate → CO2 + IDP(3-) + Phosphoenolpyruvate  (cytoplasm)
   Genes: WP_001940034.1 or HMPREF1402_RS10250

8. succinate dehyrdogenase, EC 1.3.99.1
   FADH2 + Ubiquinone-8 ⇌ FAD + Ubiquinol-8  (cytoplasm)
   Genes: HMPREF1402_RS05480 and HMPREF1402_RS05475
   MetaNetX MNXR84240

9. fumarate reductase, EC 1.3.99.1
   Fumarate + Menaquinol 8 → Menaquinone 8 + Succinate  (cytoplasm)
   Genes: 1159030.3.1029_25.peg or 1159030.3.1030_22.peg
   MetaNetX MNXR26704

10. Malate dehydrogenase (menaquinone 8 as acceptor), EC 1.1.5.4
   L-malate + Menaquinone 8 → Menaquinol 8 + Oxaloacetate  (cytoplasm)
   Genes: 1159030.3.537_40.peg
   MetaNetX MNXR26688

11. succinate dehydrogenase, EC 1.3.5.2
   FAD + Succinate ⇌ FADH2 + Fumarate  (cytoplasm)
   Genes: (HMPREF1402_RS05475 and HMPREF1402_RS05480 and unknown gene) or WP_000705945.1
   MetaNetX MNXR82874

12. fumarate reductase, EC 1.3.99.1
   2-Demethylmenaquinol 8 + Fumarate → 2-Demethylmenaquinone 8 + Succinate  (cytoplasm)
   Genes: 1159030.3.1029_25.peg or 1159030.3.1030_22.peg
   MetaNetX MNXR69006

13. fumarate reductase, EC 1.3.99.1
   Fumarate + Ubiquinol-8 → Ubiquinone-8 + Succinate  (cytoplasm)

14. Fumarase, EC 4.2.1.2
   Fumarate + H2O ⇌ L-malate  (cytoplasm)
   Genes: 1159030.3.635_36.peg
   Rhea 12463; KEGG R01082; MetaNetX MNXR99705

15. Malate dehydrogenase (ubiquinone 8 as acceptor), EC 1.1.5.4
   L-malate + Ubiquinone-8 → Oxaloacetate + Ubiquinol-8  (cytoplasm)
   Genes: 1159030.3.537_40.peg
   MetaNetX MNXR69427